One subsystem of Zymomonas_mobilis_subsp__mobilis_ATCC_10988_SEED_model (sandialabs/RetSynth), a genome-scale metabolic model of Zymomonas mobilis: 6 reactions and 7 genes.
The model file names no subsystems; reactions are grouped by the subsystem or pathway that their identifiers have in BiGG, VMH, KEGG or MetaCyc, so a group may be only a fragment of its pathway.

1. dTTP:alpha-D-glucose-1-phosphate thymidylyltransferase, EC 2.7.7.33
   TTP + Glucose-1-phosphate <-> dTDPglucose + PPi  (cytosol_0)
   Genes: kb|g.2283.peg.1569

2. dTDPglucose 4,6-hydro-lyase, EC 4.2.1.46
   dTDPglucose -> dTDP-4-oxo-6-deoxy-D-glucose + H2O  (cytosol_0)
   Genes: kb|g.2283.peg.1146 or kb|g.2283.peg.654

3. dTDP-4-dehydro-6-deoxy-D-glucose 3,5-epimerase, EC 5.1.3.13
   dTDP-4-oxo-6-deoxy-D-glucose <-> dTDP-4-oxo-L-rhamnose  (cytosol_0)
   Genes: kb|g.2283.peg.1686

4. dTDP-6-deoxy-L-mannose:NADP+ 4-oxidoreductase, EC 1.1.1.133
   NADP + dTDP-rhamnose <-> dTDP-4-oxo-L-rhamnose + H+ + NADPH  (cytosol_0)
   Genes: kb|g.2283.peg.1996

5. 1D-myo-Inositol 3-phosphate phosphahydrolase, EC 3.1.3.25
   Inositol 3-phosphate + H2O -> L-Inositol + H+ + Phosphate  (cytosol_0)
   Genes: kb|g.2283.peg.1612

6. ATP:D-glucose 6-phosphotransferase, EC 2.7.1.1
   D-Glucose + ATP <-> D-glucose-6-phosphate + ADP  (cytosol_0)
   Genes: kb|g.2283.peg.585

Subsystem: Streptomycin biosynthesis